One subsystem of Path2Models BMID000000142785, a genome-scale metabolic model of Enterococcus faecium DO: 2 reactions and 4 genes.
The model assigns no subsystems; reactions are grouped by the KEGG pathway of their KEGG reaction, so a group may be only a fragment of its pathway. Arrows are two-way because the pipeline did not curate directions.

1. Prephenate:NAD+ oxidoreductase(decarboxylating), EC 1.3.1.12, 1.3.1.43, 1.3.1.52
   prephenate + NAD(+) ⇌ NADH(2-) + CO(2) + 3-(4-hydroxyphenyl)pyruvate  (intracellular)
   Genes: HMPREF0351_11590 or MetaCyc_GAK_1569_MONOMER or MetaCyc_GAK_1847_MONOMER

2. L-tyrosine:2-oxoglutarate aminotransferase, EC 2.6.1.1, 2.6.1.5, 2.6.1.57, 2.6.1.9
   2-oxoglutarate + L-tyrosine zwitterion ⇌ 3-(4-hydroxyphenyl)pyruvate + L-glutamate  (intracellular)
   Genes: MetaCyc_GAK_551_MONOMER

Subsystem: Novobiocin biosynthesis